Vitamin B6 metabolism in Pseudomonas putida (strain KT2440)
Subsystem of Path2Models BMID000000141875, a genome-scale metabolic model of Pseudomonas putida (strain KT2440). It holds 18 reactions and 16 genes.
The model assigns no subsystems; reactions are grouped by the KEGG pathway of their KEGG reaction, so a group may be only a fragment of its pathway. Arrows are two-way because the pipeline did not curate directions.

1. Pyridoxamine-5'-phosphate:oxygen oxidoreductase (deaminating), EC 1.4.3.5
   H2O + pyridoxamine 5'-phosphate(1-) + dioxygen ⇌ NH4(+) + pyridoxal 5'-phosphate + hydrogen peroxide  (intracellular)
   Genes: PP_1129 or MetaCyc_GIXO_1161_MONOMER
   KEGG R00277

2. Pyridoxamine:oxygen oxidoreductase (deaminating), EC 1.4.3.5
   H2O + dioxygen + pyridoxaminium(1+) ⇌ NH4(+) + hydrogen peroxide + pyridoxal  (intracellular)
   Genes: PP_1129
   KEGG R01710

3. ATP:pyridoxal 5'-phosphotransferase, EC 2.7.1.35
   H(+) + pyridoxal 5'-phosphate + ADP ⇌ ATP + pyridoxal  (intracellular)
   Genes: PP_5357 or MetaCyc_GIXO_5453_MONOMER
   KEGG R00174

4. Pyridoxine:oxygen oxidoreductase (deaminating), EC 1.1.3.12, 1.4.3.5
   dioxygen + pyridoxine ⇌ hydrogen peroxide + pyridoxal  (intracellular)
   Genes: PP_1129
   KEGG R01711

5. Pyridoxine:NADP+ 4-oxidoreductase, EC 1.1.1.65
   H(+) + pyridoxal + NADPH ⇌ pyridoxine + NADP(+)  (intracellular)
   Genes: PP_1129
   KEGG R01708

6. ATP:pyridoxine 5'-phosphotransferase, EC 2.7.1.-, 2.7.1.35
   H(+) + pyridoxine 5'-phosphate(2-) + ADP ⇌ ATP + pyridoxine  (intracellular)
   Genes: PP_5357
   KEGG R01909

7. pyridoxine-5'-phosphate phosphohydrolase, EC 3.1.3.74
   H2O + pyridoxine 5'-phosphate(2-) ⇌ pyridoxine + phosphate  (intracellular)
   Genes: PP_5357
   KEGG R01911

8. pyridoxal-5'-phosphate phosphohydrolase, EC 3.1.3.74
   pyridoxal + phosphate ⇌ pyridoxal 5'-phosphate + H2O  (intracellular)
   Genes: PP_5357
   KEGG R00173

9. Pyridoxine 5-phosphate:oxygen oxidoreductase, EC 1.4.3.5
   dioxygen + pyridoxine 5'-phosphate(2-) ⇌ pyridoxal 5'-phosphate + hydrogen peroxide  (intracellular)
   Genes: PP_1129 or MetaCyc_GIXO_1161_MONOMER
   KEGG R00278

10. ATP:pyridoxal 5'-phosphotransferase, EC 2.7.1.35
   H(+) + pyridoxamine 5'-phosphate(1-) + ADP ⇌ ATP + pyridoxaminium(1+)  (intracellular)
   Genes: PP_5357 or MetaCyc_GIXO_5453_MONOMER
   KEGG R02493

11. pyridoxamine-5'-phosphate phosphohydrolase, EC 3.1.3.74
   H2O + pyridoxamine 5'-phosphate(1-) ⇌ pyridoxaminium(1+) + phosphate  (intracellular)
   Genes: PP_5357
   KEGG R02494

12. pyridoxine 5'-phosphate synthase, EC 2.6.99.2
   H(+) + 2 H2O + pyridoxine 5'-phosphate(2-) + phosphate ⇌ 3-ammonio-2-oxopropyl phosphate(1-) + 1-deoxy-D-xylulose 5-phosphate(2-)  (intracellular)
   Genes: PP_1436 or MetaCyc_GIXO_1477_MONOMER
   KEGG R05838

13. R07406, EC 1.1.1.262
   2 H(+) + (2S)-2-amino-3-oxo-4-(phosphonatooxy)butanoate ⇌ 3-ammonio-2-oxopropyl phosphate(1-) + CO(2)  (intracellular)
   KEGG R07406

14. O-Phospho-4-hydroxy-L-threonine phospho-lyase (adding water), EC 4.2.3.1
   H2O + 4-(phosphonooxy)-L-threonine ⇌ 4-hydroxy-L-threonine + phosphate  (intracellular)
   Genes: PP_0662 or PP_1471
   KEGG R05086

15. NAD-dependent threonine 4-phosphate dehydrogenase, EC 1.1.1.262
   2 H(+) + NADH(2-) + (2S)-2-amino-3-oxo-4-(phosphonatooxy)butanoate ⇌ 4-(phosphonooxy)-L-threonine + NAD(+)  (intracellular)
   Genes: PP_0402 or MetaCyc_GIXO_413_MONOMER
   KEGG R05681

16. 4-phospho-D-erythronate:NAD+ 2-oxidoreductase, EC 1.1.1.290
   H(+) + NADH(2-) + (R)-3-hydroxy-2-oxo-4-(phosphonatoooxy)butanoate ⇌ 4-O-phosphonato-D-erythronate(3-) + NAD(+)  (intracellular)
   Genes: PP_2117 or MetaCyc_GIXO_2179_MONOMER
   KEGG R04210

17. D-erythrose 4-phosphate:NAD+ oxidoreductase, EC 1.2.1.72
   H2O + D-erythrose 4-phosphate(2-) + NAD(+) ⇌ 2 H(+) + NADH(2-) + 4-O-phosphonato-D-erythronate(3-)  (intracellular)
   Genes: PP_4964 or MetaCyc_GIXO_5060_MONOMER
   KEGG R01825

18. O-Phospho-4-hydroxy-L-threonine:2-oxoglutarate aminotransferase, EC 2.6.1.52
   2-oxoglutarate + 4-(phosphonooxy)-L-threonine ⇌ (R)-3-hydroxy-2-oxo-4-(phosphonatoooxy)butanoate + L-glutamate  (intracellular)
   Genes: PP_1768 or MetaCyc_GIXO_1813_MONOMER
   KEGG R05085

Genes: PP_1129, MetaCyc_GIXO_1161_MONOMER, PP_5357, MetaCyc_GIXO_5453_MONOMER, PP_0662, PP_1471, PP_0402, MetaCyc_GIXO_413_MONOMER, PP_1768, MetaCyc_GIXO_1813_MONOMER, PP_2117, MetaCyc_GIXO_2179_MONOMER, PP_4964, MetaCyc_GIXO_5060_MONOMER, PP_1436, MetaCyc_GIXO_1477_MONOMER